Pyrimidine metabolism in an organism or community that the file does not name
Subsystem of SRR9220797.asm1 (Gibbons-Lab/2021_microbiome_course_data), a genome-scale metabolic model of an organism or community that the file does not name. It holds 4 reactions and 3 genes.
The model file names no subsystems; reactions are grouped by the subsystem or pathway that their identifiers have in BiGG, VMH, KEGG or MetaCyc, so a group may be only a fragment of its pathway.

1. DCTP deaminase (DCTPD2), EC 3.5.4.13
   CTP + H2O + H+ => Ammonium + UTP  (cytosol)
   Genes: k141_24_1

2. RNTR4_2
   Reduced FMN + UTP => DUTP + FMN C17H19N4O9P + H2O  (cytosol)
   Genes: k141_10_21

3. Pyruvate kinase(5) (PYK5), EC 2.7.1.40
   H+ + IDP + Phosphoenolpyruvate => ITP + Pyruvate  (cytosol)
   Genes: k141_21_306

4. RNTR3_2
   CTP + Reduced FMN => DCTP + FMN C17H19N4O9P + H2O  (cytosol)
   Genes: k141_10_21

Genes: k141_24_1, k141_21_306, k141_10_21